Leaf220 (apachecolab/GEM-Generation-Pipeline): G (part 6 of 7)
Organism: an organism or community that the file does not name
1198 reactions and 517 genes.

reaction | equation | compartment | EC | gene rule | PMID
Acyl-CoA dehydrogenase (octanoyl-CoA) | FAD + Octanoyl-CoA (n-C8:0CoA) ⇌ FADH2 + Trans-Oct-2-enoyl-CoA | cytosol | 1.3.3.6, 1.3.8.7, 1.3.8.8, 1.3.99.-, 1.3.99.3 | WP_055833939.1 or WP_055834069.1 or WP_055834255.1 or WP_055838459.1 | -
Fatty acid biosynthesis (n-C14:1) | Dodecanoyl-ACP (n-C12:0ACP) + 2 H+ + Malonyl-[acyl-carrier protein] + NADPH → Acyl carrier protein + CO_2 + H_2O + NADP+ + Cis-tetradec-7-enoyl-[acyl-carrier protein] (n-C14:1) | cytosol | - | (WP_055833534.1 and WP_055834066.1) or (WP_055834066.1 and WP_055834536.1) | -
Acyl-(acyl carrier protein):phosphate acyltransferase (C14:1) | H+ + Phosphate + Cis-tetradec-7-enoyl-[acyl-carrier protein] (n-C14:1) → Acyl carrier protein + Tetradecanoyl-phosphate (n-C14:1) | cytosol | - | WP_003058049.1 or (WP_003058049.1 and WP_055843461.1) | -
Ferric-dicitrate transport via ton system (extracellular) | Fe(III)dicitrate [extracellular space] + H+ [periplasm] → Fe(III)dicitrate [periplasm] + H+ [cytosol] | several | - | WP_055834004.1 or (WP_055833320.1 and WP_055842150.1) or (WP_055834004.1 and WP_055834007.1) or (WP_055834004.1 and WP_055834209.1 and WP_055836578.1) | -
Iron (III) transport via diffusion (extracellular to periplasm) | Iron (III) [extracellular space] ⇌ Iron (III) [periplasm] | several | - | WP_055843202.1 or WP_168389247.1 | -
Fe-enterobactin transport via ton system (extracellular) | Fe-enterobactin [extracellular space] + H+ [periplasm] → Fe-enterobactin [periplasm] + H+ [cytosol] | several | - | (WP_055833320.1 and WP_055842150.1) or (WP_055834004.1 and WP_055836578.1) or (WP_055834004.1 and WP_055842147.1) or (WP_055834004.1 and WP_082448068.1) or (WP_055834004.1 and WP_055834007.1 and WP_082448068.1) or (WP_055834004.1 and WP_055836578.1 and WP_082448068.1) | -
Ferulate transport via diffusion  extracellular to periplasm | Ferulate [extracellular space] ⇌ Ferulate [periplasm] | several | - | - | -
Ferulate transport via diffusion   periplasm | Ferulate [periplasm] ⇌ Ferulate [cytosol] | several | - | - | -
Feruloyl coenzyme A synthetase  AMP forming | ATP + CoA + Ferulate → AMP + Feruloyl-CoA + Diphosphate | cytosol | 6.2.1.12, 6.2.1.34 | WP_055837688.1 | -
FGFT | N2-Formyl-N1-(5-phospho-D-ribosyl)glycinamide + 2 H+ + 5,6,7,8-Tetrahydrofolate → N1-(5-Phospho-D-ribosyl)glycinamide + H_2O + 5,10-Methenyltetrahydrofolate | cytosol | - | WP_055836425.1 | -
Fructose transport via PEP:Pyr PTS (f6p generating) | D-Fructose [extracellular space] + Phosphoenolpyruvate [cytosol] → D-Fructose 6-phosphate [cytosol] + Pyruvate [cytosol] | several | - | WP_055836594.1 and WP_055841461.1 | -
D-fructose transport via diffusion (extracellular to periplasm) | D-Fructose [extracellular space] ⇌ D-Fructose [periplasm] | several | - | - | -
Fructose transport via PEP:Pyr PTS (f6p generating) (periplasm) | D-Fructose [periplasm] + Phosphoenolpyruvate [cytosol] → D-Fructose 6-phosphate [cytosol] + Pyruvate [cytosol] | several | - | WP_055841309.1 or (WP_055841309.1 and WP_055841461.1) | -
D-fructose transport via PEP:Pyr PTS (periplasm) | D-Fructose [periplasm] + Phosphoenolpyruvate [cytosol] → D-Fructose 1-phosphate [cytosol] + Pyruvate [cytosol] | several | - | WP_055841309.1 | -
FUCpts | L-fuculose [extracellular space] + Phosphoenolpyruvate [cytosol] → L-Fuculose 1-phosphate [cytosol] + Pyruvate [cytosol] | several | - | - | -
Fumarate transport via diffusion (extracellular to periplasm) | Fumarate [extracellular space] ⇌ Fumarate [periplasm] | several | - | - | -
Glycero-3-phospho-1-inositol transport via diffusion (extracellular to periplasm) | Sn-Glycero-3-phospho-1-inositol [extracellular space] ⇌ Sn-Glycero-3-phospho-1-inositol [periplasm] | several | - | - | -
Glycerophosphserine transport via diffusion (extracellular to periplasm) | Glycerophosphoserine [extracellular space] ⇌ Glycerophosphoserine [periplasm] | several | - | - | -
Gluconate 2 dehydrogenase  periplasm | D-Gluconate [periplasm] + Ubiquinone-8 [cytosol] ⇌ 2-Dehydro-D-gluconate [periplasm] + Ubiquinol-8 [cytosol] | several | - | WP_055839152.1 and WP_082448291.1 | -
2 ketogluconate transporter | 2-Dehydro-D-gluconate [periplasm] + H+ [periplasm] → 2-Dehydro-D-gluconate [cytosol] + H+ [cytosol] | several | - | - | -
Galactarate transport in via proton symport | D Galactarate [extracellular space] + H+ [extracellular space] → D Galactarate [cytosol] + H+ [cytosol] | several | - | - | -
D-galacturonate transport via diffusion (extracellular to periplasm) | D-Galacturonate [extracellular space] ⇌ D-Galacturonate [periplasm] | several | - | WP_055843202.1 or WP_168389247.1 | -
D-galacturonate transport via proton symport, reversible (periplasm) | D-Galacturonate [periplasm] + H+ [periplasm] → D-Galacturonate [cytosol] + H+ [cytosol] | several | - | WP_055837022.1 or (WP_055838901.1 and WP_055839757.1 and WP_055839763.1) | -
GGLUCT2 | 5 L Glutamyl L alanine → 5-Oxoproline + L-Alanine | cytosol | - | - | -
D-gluconate transport via proton symport, reversible (periplasm) | D-Gluconate [periplasm] + H+ [periplasm] → D-Gluconate [cytosol] + H+ [cytosol] | several | - | WP_055834166.1 | -
Glycogen synthase  ADPGlc   4 units | 4 ADPglucose → 4 ADP + Glycogen 4 units linear glucan + 4 H+ | cytosol | - | - | -
D-glucuronat transport via diffusion (extracellular to periplasm) | D-Glucuronate [extracellular space] ⇌ D-Glucuronate [periplasm] | several | - | WP_055843202.1 or WP_168389247.1 | -
D-glucuronate transport via proton symport, reversible (periplasm) | D-Glucuronate [periplasm] + H+ [periplasm] → D-Glucuronate [cytosol] + H+ [cytosol] | several | - | WP_055837022.1 or (WP_055838901.1 and WP_055839757.1 and WP_055839763.1) | -
Glycerol-2-phosphate transport via diffusion (extracellular to periplasm) | Glycerol 2-phosphate [extracellular space] ⇌ Glycerol 2-phosphate [periplasm] | several | - | - | -
L Glycinylglutamine transport via diffusion  extracellular to periplasm | L glycinylglutamine [extracellular space] ⇌ L glycinylglutamine [periplasm] | several | - | - | -
L Histidinylglycine transport via diffusion  extracellular to periplasm | L glycinylglutamate [extracellular space] ⇌ L glycinylglutamate [periplasm] | several | - | - | -
L Glycinylmethionine transport via diffusion  extracellular to periplasm | L Glycinylmethionine [extracellular space] ⇌ L Glycinylmethionine [periplasm] | several | - | - | -
L GlyPhe transport via diffusion  extracellular to periplasm | Glycylphenylalanine [extracellular space] ⇌ Glycylphenylalanine [periplasm] | several | - | - | -
L Glycinylserine transport via diffusion  extracellular to periplasm | L glycinylserine [extracellular space] ⇌ L glycinylserine [periplasm] | several | - | - | -
Guanosine transport out via proton antiport (periplasm) | Guanosine [cytosol] + H+ [periplasm] → Guanosine [periplasm] + H+ [cytosol] | several | - | WP_055835375.1 | -
Guanosine transport via diffusion (extracellular to periplasm) | Guanosine [extracellular space] ⇌ Guanosine [periplasm] | several | - | - | -
Guanine transport via diffusion (extracellular to periplasm) | Guanine [extracellular space] ⇌ Guanine [periplasm] | several | - | WP_055843202.1 or WP_168389247.1 | -
H2s transport (diffusion) | Hydrogen sulfide [cytosol] ⇌ Hydrogen sulfide [extracellular space] | several | - | none (spontaneous) | -
Hydrogen transport via diffusion (extracellular to periplasm) | Hydrogen [extracellular space] ⇌ Hydrogen [periplasm] | several | - | WP_055843202.1 or WP_168389247.1 | -
3 hydroxyacyl CoA dehydrogenase  3 oxo  11Z  octadecenyl CoA | 3 hydroxy 11Z octadecenyl CoA + NAD+ → 3 oxo 11Z octadecenyl CoA + H+ + NADH | cytosol | - | WP_055842911.1 | -
Acetyl CoA C acyltransferase  cis hexadec 9 enoyl CoA | 3 oxo 11Z octadecenyl CoA + CoA → Acetyl-CoA + Hexadecenoyl-CoA (n-C16:1CoA) | cytosol | - | WP_055843308.1 | -
3 hydroxyacyl CoA dehydrogenase  3 oxo  9Z  hexadecenyl CoA | S 3 hydroxy 9Z hexadecenyl CoA + NAD+ → 3 oxo 9Z hexadecenyl CoA + H+ + NADH | cytosol | - | WP_055842911.1 | -
Acetyl CoA C acyltransferase  cis tetradec 7 enoyl CoA | 3 oxo 9Z hexadecenyl CoA + CoA → Acetyl-CoA + Tetradecenoyl-CoA (n-C14:1CoA) | cytosol | - | WP_055843308.1 | -
3 hydroxyacyl CoA dehydrogenase  3 oxo  7Z  tetradecenyl CoA | S 3 hydroxy 7Z tetradecenyl CoA + NAD+ → 3 oxo 7Z tetradecenyl CoA + H+ + NADH | cytosol | - | WP_055842911.1 | -
Acetyl CoA C acyltransferase  cis dodedec 5 enoyl CoA  C121d5 | 3 oxo 7Z tetradecenyl CoA + CoA → Acetyl-CoA + Cis dodedec 5 enoyl CoA | cytosol | - | WP_055843308.1 | -
3 hydroxyacyl CoA dehydrogenase  3 oxo  5Z  dodedecenyl CoA | S 3 hydroxy 5Z dodedecenyl CoA + NAD+ → 3 oxo 5Z dodedecenyl CoA + H+ + NADH | cytosol | - | WP_055842911.1 | -
Acetyl CoA C acyltransferase  cis dec 3 enoyl CoA  C101d3 | 3 oxo 5Z dodedecenyl CoA + CoA → Acetyl-CoA + 1-decanoyl-CoA | cytosol | - | WP_055843308.1 | -
Decenyl coa cis trans isomerization  cis dec 3 enoyl CoA | 1-decanoyl-CoA → Trans-Dec-2-enoyl-CoA + H+ | cytosol | - | - | -
3 hydroxyacyl CoA dehydrogenase  3 oxo  9Z  octadecenyl CoA | S 3 hydroxy 9Z octadecenyl CoA + NAD+ → 3 oxo 9Z octadecenyl CoA + H+ + NADH | cytosol | - | WP_055842911.1 | -
Acetyl CoA C acyltransferase  cis hexadec 7 enoyl CoA | 3 oxo 9Z octadecenyl CoA + CoA → Acetyl-CoA + Cis hexadec 7 enoyl CoA | cytosol | - | WP_055843308.1 | -
Acyl CoA dehydrogenase  cis hexadec 7 enoyl CoA | FAD + Cis hexadec 7 enoyl CoA ⇌ FADH2 + Trans cis hexadeca 2 7 dienoyl CoA | cytosol | - | - | -
3 hydroxyacyl CoA dehydrogenase  3 oxo  7Z  hexadecenyl CoA | S 3 hydroxy 7Z hexadecenyl CoA + NAD+ → 3 oxo 7Z hexadecenyl CoA + H+ + NADH | cytosol | - | WP_055842911.1 | -
Acetyl CoA C acyltransferase  cis tetradec 5 enoyl CoA | 3 oxo 7Z hexadecenyl CoA + CoA → Acetyl-CoA + Cis tetradec 5 enoyl CoATetradecenoyl CoA n C141d5CoA | cytosol | - | WP_055843308.1 | -
Acyl CoA dehydrogenase  cis tetradec 5 enoyl CoA | FAD + Cis tetradec 5 enoyl CoATetradecenoyl CoA n C141d5CoA ⇌ FADH2 + Trans cis tetradeca 2 5 dienoyl CoA | cytosol | - | - | -
3 hydroxyacyl CoA dehydrogenase  3 oxo  5Z  tetradecenyl CoA | 3-hydroxy-(5Z)-dodecenoyl-CoA + NAD+ → 3 oxo 5Z tetradecenyl CoA + H+ + NADH | cytosol | - | WP_055842911.1 | -
Acetyl CoA C acyltransferase  cis dodedec 3 enoyl CoA  C121d3 | 3 oxo 5Z tetradecenyl CoA + CoA → Acetyl-CoA + Cis dodedec 3 enoyl CoAdodedecenoyl CoA n C121d3CoA | cytosol | - | WP_055843308.1 | -
Dodecenyl coa cis trans isomerization  cis dodec 3 enoyl CoA | Cis dodedec 3 enoyl CoAdodedecenoyl CoA n C121d3CoA → Trans-Dodec-2-enoyl-CoA | cytosol | - | - | -
3 hydroxyacyl CoA dehydrogenase  3 oxo  6Z  octadecenyl CoA | S 3 hydroxy 6Z octadecenyl CoA + NAD+ → 3 oxo 6Z octadecenyl CoA + H+ + NADH | cytosol | - | WP_055842911.1 | -
Acetyl CoA C acyltransferase  cis hexadec 4 enoyl CoA | 3 oxo 6Z octadecenyl CoA + CoA → Acetyl-CoA + Cis hexadec 4 enoyl CoA | cytosol | - | WP_055843308.1 | -
Acyl CoA dehydrogenase  cis hexadec 4 enoyl CoA | FAD + H+ + Cis hexadec 4 enoyl CoA ⇌ FADH2 + Trans cis hexadeca 2 4 dienoyl CoA | cytosol | - | - | -
3 hydroxyacyl CoA dehydrogenase  3 oxo  4Z  hexadecenyl CoA | S 3 hydroxy 4Z hexadecenyl CoA + NAD+ → 3 oxo 4Z hexadecenyl CoA + H+ + NADH | cytosol | - | WP_055842911.1 | -
Acetyl CoA C acyltransferase  cis tetradec 2 enoyl CoA | 3 oxo 4Z hexadecenyl CoA + CoA → Acetyl-CoA + Cis tetradec 2 enoyl CoATetradecenoyl CoA n C141 2Z CoA | cytosol | - | WP_055843308.1 | -
3 hydroxyacyl CoA dehydrogenase  3 oxo  9Z 12Z  octadec dienyl CoA | S 3 hydroxy 9Z 12Z octadecedienyl CoA + NAD+ → 3 oxo 9Z 12Z octadec dienyl CoA + H+ + NADH | cytosol | - | WP_055842911.1 | -
Acetyl CoA C acyltransferase  cis cis hexadec 7 10 dienoyl CoA | 3 oxo 9Z 12Z octadec dienyl CoA + CoA → Acetyl-CoA + Cis cis hexadec 7 10 dienoyl CoA | cytosol | - | WP_055843308.1 | -
Acyl CoA dehydrogenase  cis cis hexadec 7 10 dienoyl CoA | FAD + Cis cis hexadec 7 10 dienoyl CoA ⇌ FADH2 + Trans cis cis hexadeca 2 7 10 trienoyl CoA | cytosol | - | - | -
3-hydroxyacyl-CoA dehydrogenase (3-oxohexanoyl-CoA) | (S)-3-Hydroxyhexanoyl-CoA + NAD+ → 3-Oxohexanoyl-CoA + H+ + NADH | cytosol | 1.1.1.211, 1.1.1.35 | WP_055842911.1 | -
3-ketoacyl-CoA thiolase | 3-Oxohexanoyl-CoA + CoA → Acetyl-CoA + Butanoyl-CoA | cytosol | - | WP_055843308.1 | -
3 hydroxyacyl CoA dehydrogenase  3 oxo  7Z 10Z  hexadec dienyl CoA | 3-hydroxy-(7Z,10Z)-hexadecadienoyl-CoA + NAD+ → 3-oxo-(7Z,10Z)-hexadecadienoyl-CoA + H+ + NADH | cytosol | - | WP_055842911.1 | -
Acetyl CoA C acyltransferase  cis cis tetradec 5 8 dienoyl CoA | 3-oxo-(7Z,10Z)-hexadecadienoyl-CoA + CoA → Acetyl-CoA + Cis cis tetradec 5 8 dienoyl CoA | cytosol | - | WP_055843308.1 | -
Acyl CoA dehydrogenase  cis cis tetradec 5 8 dienoyl CoA | FAD + Cis cis tetradec 5 8 dienoyl CoA ⇌ FADH2 + Trans cis cis tetradec 2 5 8 trienoyl CoA | cytosol | - | - | -
3 hydroxyacyl CoA dehydrogenase  3 oxo  5Z 8Z  tetradec dienyl CoA | S 3 hydroxy 5Z 8Z tetradecedienyl CoA + NAD+ → 3 oxo 5Z 8Z tetradec dienyl CoA + H+ + NADH | cytosol | - | WP_055842911.1 | -
Acetyl CoA C acyltransferase  cis cis dodedec 3 6 dienoyl CoA | 3 oxo 5Z 8Z tetradec dienyl CoA + CoA → Acetyl-CoA + Cis cis dodedec 3 6 dienoyl CoA | cytosol | - | WP_055843308.1 | -
Cis trans isomerization  cis trans isomerization  3Z 6Z dodec dienoyl CoA | Cis cis dodedec 3 6 dienoyl CoA → Trans cis dodedec 2 6 dienoyl CoA | cytosol | - | - | -
3 hydroxyacyl CoA dehydrogenase  3 oxo  6Z  dodedecenyl CoA | S 3 hydroxy 6Z dodedecenyl CoA + NAD+ → 3 oxo 6Z dodedecenyl CoA + H+ + NADH | cytosol | - | WP_055842911.1 | -
Acetyl CoA C acyltransferase  4 cis decenoyl CoA | 3 oxo 6Z dodedecenyl CoA + CoA → Acetyl-CoA + 4 cis decenoyl CoA | cytosol | - | WP_055843308.1 | -
3 hydroxyacyl CoA dehydrogenase  3 oxo  4Z  decenyl CoA | 3 Hydroxy 4Z decenoyl CoA + NAD+ → 3 oxo 4Z decenoyl CoA + H+ + NADH | cytosol | - | WP_055842911.1 | -
3-hydroxyacyl-CoA dehydrogenase (3-oxooctanoyl-CoA) | (S)-3-Hydroxyoctanoyl-CoA + NAD+ → 3-Oxooctanoyl-CoA + H+ + NADH | cytosol | 1.1.1.211, 1.1.1.35 | WP_055842911.1 | -
3-ketoacyl-CoA thiolase | 3-Oxooctanoyl-CoA + CoA → Acetyl-CoA + Hexanoyl-CoA (n-C6:0CoA) | cytosol | - | WP_055843308.1 | -
3-hydroxyacyl-CoA dehydrogenase (3-oxodecanoyl-CoA) | (S)-3-Hydroxydecanoyl-CoA + NAD+ → 3-Oxodecanoyl-CoA + H+ + NADH | cytosol | 1.1.1.211, 1.1.1.35 | WP_055842911.1 | -
3-hydroxyacyl-CoA dehydrogenase (3-oxododecanoyl-CoA) | (S)-3-Hydroxydodecanoyl-CoA + NAD+ → 3-Oxododecanoyl-CoA + H+ + NADH | cytosol | 1.1.1.211, 1.1.1.35 | WP_055842911.1 | -
3-ketoacyl-CoA thiolase | 3-Oxododecanoyl-CoA + CoA → Acetyl-CoA + Decanoyl-CoA (n-C10:0CoA) | cytosol | - | WP_055843308.1 | -
3-hydroxyacyl-CoA dehydrogenase (3-oxotetradecanoyl-CoA) | (S)-3-Hydroxytetradecanoyl-CoA + NAD+ → 3-Oxotetradecanoyl-CoA + H+ + NADH | cytosol | 1.1.1.211, 1.1.1.35 | WP_055842911.1 | -
3-hydroxyacyl-CoA dehydrogenase (3-oxohexadecanoyl-CoA) | (S)-3-Hydroxyhexadecanoyl-CoA + NAD+ → 3-Oxohexadecanoyl-CoA + H+ + NADH | cytosol | 1.1.1.211, 1.1.1.35 | WP_055842911.1 | -
3 hydroxyacyl CoA dehydrogenase | 3-Hydroxy-2-methylpropanoate + NAD+ → H+ + S Methylmalonate semialdehyde + NADH | cytosol | - | WP_055840403.1 | -
S 3 Hydroxyacetylthio acid transport diffusion C40  extracellularperiplasm | 3 Hydroxy 4 acetylthiobutanoic acid [periplasm] ⇌ 3 Hydroxy 4 acetylthiobutanoic acid [extracellular space] | several | - | - | -
3-Hydroxybutanoyl-CoA:NADP+ oxidoreductase | Acetoacetyl-CoA + H+ + NADPH ⇌ (S)-3-Hydroxybutanoyl-CoA + NADP+ | cytosol | 1.1.1.157, 1.1.1.35 | WP_055833336.1 | -
HBCH | (S)-3-Hydroxybutanoyl-CoA + 4 H+ → Crotonyl-CoA + H_2O | cytosol | - | WP_055838249.1 | -
VACOAI_2 | 4 H+ + Vinylacetyl-CoA ⇌ Crotonyl-CoA | cytosol | - | - | -
Bicarbonate transport via diffusion (extracellular to periplasm) | Bicarbonate [extracellular space] ⇌ Bicarbonate [periplasm] | several | - | - | -
L Histidinylglycine transport via diffusion  extracellular to periplasm | L histidinylglycine [extracellular space] ⇌ L histidinylglycine [periplasm] | several | - | - | -
L Histidinylhistidine transport via diffusion  extracellular to periplasm | L histidinylhistidine [extracellular space] ⇌ L histidinylhistidine [periplasm] | several | - | - | -
HMGL_2 | Hydroxymethylglutaryl CoA → Acetoacetate + Acetyl-CoA | cytosol | - | WP_055833338.1 or WP_055835086.1 or WP_055839956.1 or WP_055840397.1 | -
Heptanoate transport via diffusion  extracellular to periplasm | Heptanoate [extracellular space] → Heptanoate [periplasm] | several | - | - | -
Fatty acid  CoA ligase  heptanoate transport via vectoral Co A coupling | ATP [cytosol] + CoA [cytosol] + H+ [periplasm] + Heptanoate [periplasm] → AMP [cytosol] + H+ [cytosol] + Heptanoyl-COA [cytosol] + Diphosphate [cytosol] | several | - | WP_055843256.1 | -
2--hydroxyphenylacetate hydroxylase | 2-Hydroxyphenylacetate + H+ + NADH + O_2 → H_2O + Homogentisate + NAD+ | cytosol | - | - | -
6-hydroxymethyl-dihydropterin pyrophosphokinase | 6-hydroxymethyl dihydropterin + ATP → 6-hydroxymethyl-dihydropterin pyrophosphate + AMP + H+ | cytosol | - | WP_055842356.1 | -
Hexanoate transport via diffusion (extracellular to periplasm) | Hexanoate (n-C6:0) [extracellular space] ⇌ Hexanoate (n-C6:0) [periplasm] | several | - | - | -
Fatty-acid-CoA ligase (hexanoate transport via vectoral Co-A coupling) | ATP [cytosol] + CoA [cytosol] + H+ [periplasm] + Hexanoate (n-C6:0) [periplasm] → AMP [cytosol] + H+ [cytosol] + Hexanoyl-CoA (n-C6:0CoA) [cytosol] + Diphosphate [cytosol] | several | - | WP_055835309.1 or WP_055836602.1 or WP_055843256.1 | -
Hypoxanthine transport via diffusion (extracellular to periplasm) | Hypoxanthine [extracellular space] ⇌ Hypoxanthine [periplasm] | several | - | WP_055843202.1 or WP_168389247.1 | -
Proton transport via diffusion (extracellular to periplasm) | H+ [extracellular space] ⇌ H+ [periplasm] | several | - | WP_055843202.1 or WP_168389247.1 | -
Isobutyrate transport via diffusion (extracellular to periplasm) | Isobutyrate [extracellular space] ⇌ Isobutyrate [periplasm] | several | - | WP_055843202.1 or WP_168389247.1 | -
Fatty-acid--CoA ligase (isobutanoate transport via vectoral Co-A coupling) | ATP [cytosol] + CoA [cytosol] + H+ [periplasm] + Isobutyrate [periplasm] → AMP [cytosol] + H+ [cytosol] + Isobutyryl-CoA [cytosol] + Diphosphate [cytosol] | several | - | - | -
Citrate transport via diffusion extracellular to periplasm | Isocitrate [extracellular space] ⇌ Isocitrate [periplasm] | several | - | - | -
Citrate transport via sodium symport  periplasm | Isocitrate [periplasm] + Sodium [periplasm] → Isocitrate [cytosol] + Sodium [cytosol] | several | - | WP_055834557.1 and WP_055841971.1 | -
Isocitrate transport in via proton symport | H+ [periplasm] + Isocitrate [periplasm] → H+ [cytosol] + Isocitrate [cytosol] | several | - | WP_055836829.1 or WP_055837220.1 | -
Isocitrate transport periplasm | Isocitrate [periplasm] → Isocitrate [cytosol] | several | - | WP_055834557.1 and WP_055841971.1 | -
Indoleacetaldehyde transport  extracellular | Indole 3 acetaldehyde [cytosol] ⇌ Indole 3 acetaldehyde [extracellular space] | several | - | - | -
Indole 3 acetic acid export  periplasm | H+ [periplasm] + Indole 3 acetate [cytosol] → H+ [cytosol] + Indole 3 acetate [periplasm] | several | - | WP_055833681.1 | -
Indole 3 acetate transport  exterior | Indole 3 acetate [periplasm] ⇌ Indole 3 acetate [extracellular space] | several | - | - | -
Indole transport out via proton antiport  cytosolexternal | H+ [periplasm] + Indole [cytosol] → H+ [cytosol] + Indole [extracellular space] | several | - | (WP_055840262.1 and WP_055840263.1 and WP_055840264.1) or (WP_055842473.1 and WP_055842476.1 and WP_082448725.1) | -
Indole transport via diffusion (extracellular to periplasm) | Indole [extracellular space] ⇌ Indole [periplasm] | several | - | - | -
Indole transport out via proton antiport  periplasmexternal | H+ [periplasm] + Indole [periplasm] → H+ [cytosol] + Indole [extracellular space] | several | - | (WP_055840262.1 and WP_055840263.1 and WP_055840264.1) or (WP_055842473.1 and WP_055842476.1 and WP_082448725.1) | -
Inositol catabolic reactions  lumped | 2-Inosose + ATP → ADP + Dihydroxyacetone phosphate + 2 H+ + Malonate semialdehyde | cytosol | - | - | -
Inosine transport out via proton antiport (perisplasm) | H+ [periplasm] + Inosine [cytosol] → H+ [cytosol] + Inosine [periplasm] | several | - | WP_055835375.1 | -
Inosine transport via diffusion (extracellular to periplasm) | Inosine [extracellular space] ⇌ Inosine [periplasm] | several | - | - | -
IPDPUDCT | Geranylgeranyl diphosphate + H+ + 7 Isopentenyl diphosphate → 7 Diphosphate + Undecaprenyl diphosphate | cytosol | - | - | -
Isethionate transport via diffusion (extracellular to periplasm) | Isethionic acid [extracellular space] ⇌ Isethionic acid [periplasm] | several | - | WP_055843202.1 or WP_168389247.1 | -
Potassium transport via diffusion (extracellular to periplasm) | Potassium [extracellular space] ⇌ Potassium [periplasm] | several | - | WP_055843202.1 or WP_168389247.1 | -
Cobalt transport out via proton antiporter (periplasm) | Cobalt [cytosol] + H+ [periplasm] + Potassium [periplasm] → Cobalt [periplasm] + H+ [cytosol] + Potassium [cytosol] | several | - | WP_055838137.1 or WP_055838852.1 or (WP_055838137.1 and WP_055838852.1) or (WP_055839025.1 and WP_236698411.1) or (WP_055838852.1 and WP_055839025.1 and WP_236698411.1) | -
Copper  Cu2  transport out via proton antiport  periplasm | Copper [cytosol] + H+ [periplasm] + Potassium [periplasm] → Copper [periplasm] + H+ [cytosol] + Potassium [cytosol] | several | - | WP_055838852.1 | -
Potassium transport in via proton symport (periplasm) | H+ [periplasm] + Potassium [periplasm] → H+ [cytosol] + Potassium [cytosol] | several | - | WP_055836738.1 or WP_201781843.1 | -
L-alanyl-L-glutamate transport via diffusion (extracellular to periplasm) | L-alanine-L-glutamate [extracellular space] ⇌ L-alanine-L-glutamate [periplasm] | several | - | - | -
Lacaldehyde reductase (S-propane-1,2-diol forming) | H+ + L-Lactaldehyde + NADPH → (S)-Propane-1,2-diol + NADP+ | cytosol | - | WP_055837364.1 | -
Lactose transport via proton aniport (periplasm) | H+ [periplasm] + Lactose [cytosol] → H+ [cytosol] + Lactose [periplasm] | several | - | WP_055836983.1 or WP_055842731.1 | -
B-galactosidase | H_2O + Lactose → D-Galactose + D-Glucose | periplasm | 3.2.1.108, 3.2.1.23 | - | -
D-glucose transport via PEP:Pyr PTS (periplasm) | D-Glucose [periplasm] + Phosphoenolpyruvate [cytosol] → D-Glucose 6-phosphate [cytosol] + Pyruvate [cytosol] | several | - | WP_055841309.1 or (WP_055841309.1 and WP_055841461.1) | -
L-cysteate transport via ABC system  (extracellular to periplasm) | L-Cysteate [extracellular space] ⇌ L-Cysteate [periplasm] | several | - | WP_055843202.1 or WP_168389247.1 | -
Leucylleucine transport via diffusion  extracellular to periplasm | Leucylleucine [extracellular space] ⇌ Leucylleucine [periplasm] | several | - | - | -
L-lysine transport via diffusion (extracellular to periplasm) | L-Lysine [extracellular space] ⇌ L-Lysine [periplasm] | several | - | WP_055843202.1 or WP_168389247.1 | -
D-Malate transport via diffusion (extracellular to periplasm) | D-Malate [extracellular space] ⇌ D-Malate [periplasm] | several | - | - | -
D-Malate transport via proton symport (2 H) (periplasm) | 2 H+ [periplasm] + D-Malate [periplasm] → 2 H+ [cytosol] + D-Malate [cytosol] | several | - | WP_055842264.1 | -
Maltohexaose transport via diffusion (extracellular to periplasm) irreversible | Maltohexaose [extracellular space] → Maltohexaose [periplasm] | several | - | - | -
MaltoseMaltotriose transport via diffusion (extracellular to periplasm) irreversible | Maltose [extracellular space] → Maltose [periplasm] | several | - | - | -
Maltose transport via PEP:Pyr PTS (periplasm) | Maltose [periplasm] + Phosphoenolpyruvate [cytosol] → Maltose 6'-phosphate [cytosol] + Pyruvate [cytosol] | several | - | WP_055841309.1 | -
L-malate transport out via proton antiport (periplasm) | H+ [periplasm] + L-Malate [cytosol] → H+ [cytosol] + L-Malate [periplasm] | several | - | - | -
D-mannose transport via diffusion (extracellular to periplasm) | D-Mannose [extracellular space] ⇌ D-Mannose [periplasm] | several | - | - | -
D-mannose transport via PEP:Pyr PTS (periplasm) | D-Mannose [periplasm] + Phosphoenolpyruvate [cytosol] → D-Mannose 6-phosphate [cytosol] + Pyruvate [cytosol] | several | - | WP_055841309.1 or (WP_055841309.1 and WP_055841461.1) | -
Cytosine transport in via diffusion | 5-Methylcytosine [extracellular space] ⇌ 5-Methylcytosine [periplasm] | several | - | - | -
Cytosine transport in via proton symport  periplasm | 5-Methylcytosine [periplasm] + H+ [periplasm] → 5-Methylcytosine [cytosol] + H+ [cytosol] | several | - | - | -
2C-methyl-D-erythritol 2,4 cyclodiphosphate dehydratase | 2-C-methyl-D-erythritol 2,4-cyclodiphosphate + NADPH → 1-hydroxy-2-methyl-2-(E)-butenyl 4-diphosphate + H_2O + NADP+ | cytosol | - | WP_055838739.1 | -
2-C-methyl-D-erythritol 4-phosphate cytidylyltransferase | 2-C-methyl-D-erythritol 4-phosphate + CTP + H+ → 4-(cytidine 5'-diphospho)-2-C-methyl-D-erythritol + Diphosphate | cytosol | - | WP_236698332.1 | -
Magnesium (Mg+2) transport via diffusion (extracellular to periplasm) | Magnesium [extracellular space] ⇌ Magnesium [periplasm] | several | - | WP_055837624.1 or WP_055843202.1 or WP_168389247.1 | -
Magnesium (+2) transport in via diffusion | Magnesium [periplasm] → Magnesium [cytosol] | several | - | WP_055836599.1 or WP_055841775.1 | -
Manganese (Mn+2) transport out via proton antiport (periplasm) | H+ [periplasm] + Manganese [cytosol] → H+ [cytosol] + Manganese [periplasm] | several | - | WP_055838852.1 | -
Manganese (Mn+2) transport via diffusion (extracellular to periplasm) | Manganese [extracellular space] ⇌ Manganese [periplasm] | several | - | WP_055843202.1 or WP_168389247.1 | -
Manganese transport in via permease (no H+) | Manganese [cytosol] → Manganese [periplasm] | several | - | WP_055835805.1 | -
D-Mannitol 1-phosphate transport (transport mechanism unknown - evidence from biolog data) | D-Mannitol 1-phosphate [extracellular space] ⇌ D-Mannitol 1-phosphate [cytosol] | several | - | - | -
Maltooligosyltrehalose synthase (maltohexaose) | Maltohexaose → Maltotetraosyltrehalose | cytosol | - | WP_055842366.1 | -
Murein polymerizing transglycosylase | 2 Undecaprenyl-diphospho-N-acetylmuramoyl-(N-acetylglucosamine)-L-ala-D-glu-meso-2,6-diaminopimeloyl-D-ala-D-ala [cytosol] → 2 H+ [cytosol] + Two linked disacharide pentapeptide murein units (uncrosslinked, middle of chain) [periplasm] + 2 Undecaprenyl diphosphate [cytosol] | several | - | WP_055840499.1 or WP_055842337.1 or WP_236698539.1 or (WP_055840499.1 and WP_055842337.1) or (WP_055841365.1 and WP_055842337.1) or (WP_055842337.1 and WP_236698539.1) or (WP_055840499.1 and WP_055841365.1 and WP_055842337.1) or (WP_055841365.1 and WP_055842337.1 and WP_055843123.1) or (WP_055841365.1 and WP_055842337.1 and WP_236698539.1) | -
Murein crosslinking transpeptidase 1A:(A2pm->D-ala) (periplasm) | Two linked disacharide pentapeptide murein units (uncrosslinked, middle of chain) → D-Alanine + Two disacharide linked murein units, pentapeptide crosslinked tetrapeptide (A2pm->D-ala) (middle of chain) | periplasm | - | WP_055837601.1 or WP_055840499.1 or WP_055840555.1 or (WP_055837601.1 and WP_055840555.1) or (WP_055837601.1 and WP_055840499.1 and WP_055840555.1) | -
Murein D,D-carboxypeptidase (murein5px4p) (periplasm) | H_2O + Two disacharide linked murein units, pentapeptide crosslinked tetrapeptide (A2pm->D-ala) (middle of chain) → D-Alanine + Two disacharide linked murein units, tetrapeptide corsslinked tetrapeptide (A2pm->D-ala) (middle of chain) | periplasm | 3.4.16.4 | WP_055835238.1 or WP_055837639.1 or WP_236698367.1 | -
Murein D,D-endopeptidase (murein4px4p) (periplasm) | H_2O + Two disacharide linked murein units, tetrapeptide corsslinked tetrapeptide (A2pm->D-ala) (middle of chain) → Two linked disacharide tetrapeptide murein units (uncrosslinked, middle of chain) | periplasm | - | WP_055833018.1 or WP_055835151.1 or WP_055838021.1 or WP_236698367.1 | -
Murein lytic transglycosylase (murein4p4p) (periplasm) | Two linked disacharide tetrapeptide murein units (uncrosslinked, middle of chain) → 2 N-Acetyl-D-glucosamine(anhydrous)N-Acetylmuramyl-tetrapeptide | periplasm | - | WP_055833089.1 or WP_055839257.1 or WP_055840699.1 or WP_055842070.1 or WP_082448185.1 or WP_236698336.1 or WP_236698432.1 or WP_236698515.1 | -
N-Acetyl-D-glucosamine(anhydrous)N-Acetylmuramyl-tetrapeptide amidase (periplasm) | N-Acetyl-D-glucosamine(anhydrous)N-Acetylmuramyl-tetrapeptide + H_2O → L-alanine-D-glutamate-meso-2,6-diaminoheptanedioate-D-alanine + N-Acetyl-D-glucosamine(anhydrous)N-Acetylmuramic acid | periplasm | - | WP_055833689.1 | -
GlcNAc-anhMurNAc tetrapeptide transport in via proton symport (periplasm) | N-Acetyl-D-glucosamine(anhydrous)N-Acetylmuramyl-tetrapeptide [periplasm] + H+ [periplasm] → N-Acetyl-D-glucosamine(anhydrous)N-Acetylmuramyl-tetrapeptide [cytosol] + H+ [cytosol] | several | - | WP_055837541.1 | -
Murein D,D-endopeptidase (murein5px4p) (periplasm) | H_2O + Two disacharide linked murein units, pentapeptide crosslinked tetrapeptide (A2pm->D-ala) (middle of chain) → Two linked disacharide pentapeptide and tetrapeptide murein units (uncrosslinked, middle of chain) | periplasm | - | WP_055833018.1 or WP_055835151.1 or WP_055838021.1 or WP_236698367.1 | -
Murein D,D-carboxypeptidase (murein5p4p) (periplasm) | H_2O + Two linked disacharide pentapeptide and tetrapeptide murein units (uncrosslinked, middle of chain) → D-Alanine + Two linked disacharide tetrapeptide murein units (uncrosslinked, middle of chain) | periplasm | 3.4.16.4 | WP_055835238.1 or WP_055837639.1 or WP_236698367.1 | -
Murein L,D-carboxypeptidase (murein5px4p) (periplasm) | H_2O + Two disacharide linked murein units, pentapeptide crosslinked tetrapeptide (A2pm->D-ala) (middle of chain) → D-Alanyl-D-alanine + Two disacharide linked murein units, tripeptide crosslinked tetrapeptide (A2pm->D-ala) (middle of chain) | periplasm | 3.4.17.13 | - | -
Murein D,D-endopeptidase (murein3px4p) (periplasm) | H_2O + Two disacharide linked murein units, tripeptide crosslinked tetrapeptide (A2pm->D-ala) (middle of chain) → Two linked disacharide tetrapeptide and tripeptide murein units (uncrosslinked, middle of chain) | periplasm | - | WP_055833018.1 or WP_055835151.1 or WP_055838021.1 or WP_236698367.1 | -
Murein L,D-carboxypeptidase (murein4p3p) (periplasm) | H_2O + Two linked disacharide tetrapeptide and tripeptide murein units (uncrosslinked, middle of chain) → D-Alanine + Two linked disacharide tripeptide murein units (uncrosslinked, middle of chain) | periplasm | 3.4.17.13 | - | -
Murein lytic transglycosylase (murein3p3p) (periplasm) | Two linked disacharide tripeptide murein units (uncrosslinked, middle of chain) → 2 N-Acetyl-D-glucosamine(anhydrous)N-Acetylmuramyl-tripeptide | periplasm | - | WP_055833089.1 or WP_055839257.1 or WP_055840699.1 or WP_055842070.1 or WP_082448185.1 or WP_236698336.1 or WP_236698432.1 or WP_236698515.1 | -
N-Acetyl-D-glucosamine(anhydrous)N-Acetylmuramyl-tripeptide amidase (periplasm) | N-Acetyl-D-glucosamine(anhydrous)N-Acetylmuramyl-tripeptide + H_2O → L-alanine-D-glutamate-meso-2,6-diaminoheptanedioate + N-Acetyl-D-glucosamine(anhydrous)N-Acetylmuramic acid | periplasm | - | WP_055833689.1 | -
GlcNAc-anhMurNAc tripeptide transport in via proton symport (periplasm) | N-Acetyl-D-glucosamine(anhydrous)N-Acetylmuramyl-tripeptide [periplasm] + H+ [periplasm] → N-Acetyl-D-glucosamine(anhydrous)N-Acetylmuramyl-tripeptide [cytosol] + H+ [cytosol] | several | - | WP_055837541.1 | -
Murein lytic transglycosylase (murein4p3p) (periplasm) | Two linked disacharide tetrapeptide and tripeptide murein units (uncrosslinked, middle of chain) → N-Acetyl-D-glucosamine(anhydrous)N-Acetylmuramyl-tripeptide + N-Acetyl-D-glucosamine(anhydrous)N-Acetylmuramyl-tetrapeptide | periplasm | - | WP_055833089.1 or WP_055839257.1 or WP_055840699.1 or WP_055842070.1 or WP_082448185.1 or WP_236698336.1 or WP_236698432.1 or WP_236698515.1 | -
Murein crosslinking transpeptidase 1B:(A2pm->A2pm) (periplasm) | Two linked disacharide pentapeptide murein units (uncrosslinked, middle of chain) → D-Alanyl-D-alanine + Two disacharide linked murein units, pentapeptide corsslinked tripeptide (A2pm->A2pm) (middle of chain) | periplasm | - | WP_055840499.1 | -
Murein L,D-endopeptidase (murein5px3p) (periplasm) | H_2O + Two disacharide linked murein units, pentapeptide corsslinked tripeptide (A2pm->A2pm) (middle of chain) → Two linked disacharide pentapeptide and tripeptide murein units (uncrosslinked, middle of chain) | periplasm | - | WP_055834881.1 or WP_055834884.1 or WP_055840765.1 or WP_055842134.1 or WP_082448494.1 or WP_236698536.1 | -
Murein D,D-carboxypeptidase (murein5p3p) (periplasm) | H_2O + Two linked disacharide pentapeptide and tripeptide murein units (uncrosslinked, middle of chain) → D-Alanine + Two linked disacharide tetrapeptide and tripeptide murein units (uncrosslinked, middle of chain) | periplasm | 3.4.16.4 | WP_055835238.1 or WP_055837639.1 or WP_236698367.1 | -
Murein D,D-carboxypeptidase (murein5p5p) (periplasm) | H_2O + Two linked disacharide pentapeptide murein units (uncrosslinked, middle of chain) → D-Alanine + Two linked disacharide pentapeptide and tetrapeptide murein units (uncrosslinked, middle of chain) | periplasm | 3.4.16.4 | WP_055835238.1 or WP_055837639.1 or WP_236698367.1 | -
Murein polymerizing transglycosylase 2 (three linked units) | Two linked disacharide pentapeptide murein units (uncrosslinked, middle of chain) [periplasm] + Undecaprenyl-diphospho-N-acetylmuramoyl-(N-acetylglucosamine)-L-ala-D-glu-meso-2,6-diaminopimeloyl-D-ala-D-ala [cytosol] → H+ [cytosol] + Three linked disacharide pentapeptide murein units (uncrosslinked, middle of chain) [periplasm] + Undecaprenyl diphosphate [cytosol] | several | - | WP_055840499.1 or WP_055842337.1 or WP_236698539.1 or (WP_055840499.1 and WP_055842337.1) or (WP_055841365.1 and WP_055842337.1) or (WP_055842337.1 and WP_236698539.1) or (WP_055840499.1 and WP_055841365.1 and WP_055842337.1) or (WP_055841365.1 and WP_055842337.1 and WP_055843123.1) or (WP_055841365.1 and WP_055842337.1 and WP_236698539.1) | -
Murein crosslinking transpeptidase 1A:(A2pm->D-ala) (periplasm) | Three linked disacharide pentapeptide murein units (uncrosslinked, middle of chain) → 2 D-Alanine + Three disacharide linked murein units (pentapeptide crosslinked tetrapeptide (A2pm->D-ala) tetrapeptide corsslinked tetrapeptide (A2pm->D-ala)) (middle of chain) | periplasm | - | WP_055837601.1 or WP_055840499.1 or WP_055840555.1 or (WP_055837601.1 and WP_055840555.1) or (WP_055837601.1 and WP_055840499.1 and WP_055840555.1) | -